Vitamin b6 metabolism in Saccharomyces cerevisiae S288C
Subsystem of Model Exported from COBRA Toolbox (hongzhonglu/yeast_GEM_multi_omics_analysis), a genome-scale metabolic model of Saccharomyces cerevisiae S288C. It holds 7 reactions and 3 genes.

- 4-(phosphonooxy)-L-threonine + H2O → 4-hydroxy-L-threonine + phosphate in the cytoplasm. 4-hydroxy-L-threonine synthase, encoded by THR4.
- H2O + oxygen + pyridoxamine 5'-phosphate → ammonium + hydrogen peroxide + pyridoxal 5'-phosphate in the cytoplasm. pyridoxamine 5'-phosphate oxidase, encoded by PDX3.
- oxygen + pyridoxine 5'-phosphate → hydrogen peroxide + pyridoxal 5'-phosphate in the cytoplasm. pyridoxine 5'-phosphate oxidase, encoded by PDX3. rxnDirection curated (PR #227)
- oxygen + pyridoxine → hydrogen peroxide + pyridoxal in the cytoplasm. pyridoxine oxidase, encoded by PDX3.
- ammonium + 2 H2O + 0.5 oxygen + pyridoxal → 2 hydrogen peroxide + pyridoxamine in the cytoplasm. pyridoxal oxidase, encoded by PDX3.
- NADP(+) + pyridoxine ⇌ H+ + NADPH + pyridoxal in the cytoplasm. Pyridoxine:NADP+ 4-oxidoreductase, encoded by YPR127W. added after new annotation (PR #142)
- H2O + pyridoxamine 5'-phosphate → phosphate + pyridoxamine in the cytoplasm. pyridoxamine phosphatase, no gene assigned.

Genes: THR4, PDX3, YPR127W